Cardiolipin Biosynthesis CL(16:0/16:1(9Z)/18:1(9Z)/18:1(9Z)) (SMP0083487, PW084505)

Organism: Caenorhabditis elegans
Category: Metabolite Pathway / Metabolic

Description:
Cardiolipin (CL) is an important component of the inner mitochondrial membrane where it constitutes about 20% of the total lipid composition. It is essential for the optimal function of numerous enzymes that are involved in mitochondrial energy metabolism (Wikipedia). Cardiolipin biosynthesis occurs mainly in the mitochondria, but there also exists an alternative synthesis route for CDP-diacylglycerol that takes place in the endoplasmic reticulum. This second route may supplement this pathway. All membrane-localized enzymes are coloured dark green in the image. First, dihydroxyacetone phosphate (or glycerone phosphate) from glycolysis is used by the cytosolic enzyme glycerol-3-phosphate dehydrogenase [NAD(+)] to synthesize sn-glycerol 3-phosphate. Second, the mitochondrial outer membrane enzyme glycerol-3-phosphate acyltransferase esterifies an acyl-group to the sn-1 position of sn-glycerol 3-phosphate to form 1-acyl-sn-glycerol 3-phosphate (lysophosphatidic acid or LPA). Third, the enzyme 1-acyl-sn-glycerol-3-phosphate acyltransferase converts LPA into phosphatidic acid (PA or 1,2-diacyl-sn-glycerol 3-phosphate) by esterifying an acyl-group to the sn-2 position of the glycerol backbone. PA is then transferred to the inner mitochondrial membrane to continue cardiolipin synthesis. Fourth, magnesium-dependent phosphatidate cytidylyltransferase catalyzes the conversion of PA into CDP-diacylglycerol. Fifth, CDP-diacylglycerol--glycerol-3-phosphate 3-phosphatidyltransferase synthesizes phosphatidylglycerophosphate (PGP). Sixth, phosphatidylglycerophosphatase and protein-tyrosine phosphatase dephosphorylates PGP to form phosphatidylglycerol (PG). Last, cardiolipin synthase catalyzes the synthesis of cardiolipin by transferring a phosphatidyl group from a second CDP-diacylglycerol to PG.

Reactions and transport:
1. NADH + Dihydroxyacetone phosphate + Hydrogen Ion => NAD + Glycerol 3-phosphate; catalysed by Glycerol-3-phosphate dehydrogenase [NAD(+)], cytoplasmic (gpdh-2)
2. Palmityl-CoA + Glycerol 3-phosphate => Coenzyme A + LPA(16:0/0:0); catalysed by Probable glycerol-3-phosphate acyltransferase, mitochondrial (acl-6)
3. LPA(16:0/0:0) + Palmitoleyl-CoA => Coenzyme A + PA(16:0/16:1(9Z)); catalysed by Putative 1-acyl-sn-glycerol-3-phosphate acyltransferase acl-1 (acl-1)
4. Transport: PA(16:0/16:1(9Z)) [Mitochondrial Outer Membrane] => PA(16:0/16:1(9Z)) [Mitochondrial Inner Membrane]
5. Cytidine triphosphate + PA(16:0/16:1(9Z)) => CDP-DG(16:0/16:1(9Z)) + Pyrophosphate; catalysed by Phosphatidate cytidylyltransferase (cdgs-1); EC 2.7.7.41
6. CDP-DG(16:0/16:1(9Z)) + Glycerol 3-phosphate => PGP(16:0/16:1(9Z)) + Cytidine monophosphate; catalysed by CDP-diacylglycerol--glycerol-3-phosphate 3-phosphatidyltransferase (pgs-1); EC 2.7.8.5
7. PGP(16:0/16:1(9Z)) + Water => PG(16:0/16:1(9Z)) + Phosphate; catalysed by Uncharacterized protein (F13D11.3)
8. PG(16:0/16:1(9Z)) + CDP-DG(18:1(9Z)/18:1(9Z)) => Cytidine monophosphate + CL(16:0/16:1(9Z)/18:1(9Z)/18:1(9Z)); catalysed by Probable cardiolipin synthase (CMP-forming) (crls-1)

Linked pathways:
Glycolysis via Dihydroxyacetone phosphate

Proteins:
Probable glycerol-3-phosphate dehydrogenase 2 (gpdh-2, P34517); Probable cardiolipin synthase (CMP-forming) (crls-1, O01916); Uncharacterized protein (F13D11.3, Q19388); CDP-diacylglycerol--glycerol-3-phosphate 3-phosphatidyltransferase (pgs-1, Q9BL79); Phosphatidate cytidylyltransferase (cdgs-1, P53439); Putative 1-acyl-sn-glycerol-3-phosphate acyltransferase acl-1 (acl-1, Q93841); Probable glycerol-3-phosphate acyltransferase, mitochondrial (acl-6, Q22949)

Metabolites:
CDP-DG(16:0/16:1(9Z)); CDP-DG(18:1(9Z)/18:1(9Z)); CL(16:0/16:1(9Z)/18:1(9Z)/18:1(9Z)); Coenzyme A; Cytidine monophosphate; Cytidine triphosphate; Dihydroxyacetone phosphate; Glycerol 3-phosphate; Hydrogen Ion; LPA(16:0/0:0); NAD; NADH; PA(16:0/16:1(9Z)); PG(16:0/16:1(9Z)); PGP(16:0/16:1(9Z)); Palmitoleyl-CoA; Palmityl-CoA; Phosphate; Pyrophosphate; Water

References:
PMID 22409430, PMID 28978773, PMID 26121959, PMID 7906398, PMID 9851916, PMID 24449268